Cardiolipin Biosynthesis CL(16:0/18:0/18:1(9Z)/22:5(4Z,7Z,10Z,13Z,16Z)) (SMP0693604)

Organism: Rattus norvegicus
Category: Metabolite Pathway / Metabolic
Propagated by homology from SMP0238066

Description:
Cardiolipin (CL) is an important component of the inner mitochondrial membrane where it constitutes about 20% of the total lipid composition. It is essential for the optimal function of numerous enzymes that are involved in mitochondrial energy metabolism (Wikipedia). Cardiolipin biosynthesis occurs mainly in the mitochondria, but there also exists an alternative synthesis route for CDP-diacylglycerol that takes place in the endoplasmic reticulum. This second route may supplement this pathway. All membrane-localized enzymes are coloured dark green in the image. First, dihydroxyacetone phosphate (or glycerone phosphate) from glycolysis is used by the cytosolic enzyme glycerol-3-phosphate dehydrogenase [NAD(+)] to synthesize sn-glycerol 3-phosphate. Second, the mitochondrial outer membrane enzyme glycerol-3-phosphate acyltransferase esterifies an acyl-group to the sn-1 position of sn-glycerol 3-phosphate to form 1-acyl-sn-glycerol 3-phosphate (lysophosphatidic acid or LPA). Third, the enzyme 1-acyl-sn-glycerol-3-phosphate acyltransferase converts LPA into phosphatidic acid (PA or 1,2-diacyl-sn-glycerol 3-phosphate) by esterifying an acyl-group to the sn-2 position of the glycerol backbone. PA is then transferred to the inner mitochondrial membrane to continue cardiolipin synthesis. Fourth, magnesium-dependent phosphatidate cytidylyltransferase catalyzes the conversion of PA into CDP-diacylglycerol. Fifth, CDP-diacylglycerol--glycerol-3-phosphate 3-phosphatidyltransferase synthesizes phosphatidylglycerophosphate (PGP). Sixth, phosphatidylglycerophosphatase and protein-tyrosine phosphatase dephosphorylates PGP to form phosphatidylglycerol (PG). Last, cardiolipin synthase catalyzes the synthesis of cardiolipin by transferring a phosphatidyl group from a second CDP-diacylglycerol to PG. It requires a divalent metal cation cofactor.

References:
PMID 15057822, PMID 22673903, PMID 15489334, PMID 15632090